One subsystem of 47715.1833 (emmamglass/ProbioticsAndWomensHealth), a genome-scale metabolic model of Lacticaseibacillus rhamnosus: 14 reactions and 13 genes.
The model file names no subsystems; reactions are grouped by the subsystem or pathway that their identifiers have in BiGG, VMH, KEGG or MetaCyc, so a group may be only a fragment of its pathway.
Gene identifiers with a prefix, such as lro:LOCK900_1780, appear to be sequence matches in KEGG and can belong to other species.

1. Hydroxymethylglutaryl-Coa Reductase, EC 1.1.1.88
   Mevalonic acid + 2 NAD + CoA ⇌ HMG-CoA + 2 NADH + 2 H+  (cytosol)
   Genes: lro:LOCK900_1780

2. (E)-4-hydroxy-3-methylbut-2-en-1-yl-diphosphate:oxidized ferredoxin, EC 1.17.7.1
   2-C-methyl-D-erythritol2-4-cyclodiphosphate + 2 Reducedferredoxin + 2 H+ ⇌ 1-Hydroxy-2-methyl-2-butenyl 4-diphosphate + 2 Oxidizedferredoxin + H2O  (cytosol)
   Genes: azz:DEW08_08080

3. (E)-4-hydroxy-3-methylbut-2-en-1-yl diphosphate reductase, EC 1.17.1.2
   NADH + H+ + 1-Hydroxy-2-methyl-2-butenyl 4-diphosphate → H2O + NAD + DMAPP  (cytosol)
   Genes: sth:STH1670

4. (2E,6E)-farnesyl diphosphate synthetase, EC 2.5.1.1
   DMAPP + Isopentenyldiphosphate → PPi + H+ + Geranyldiphosphate  (cytosol)
   Genes: lro:LOCK900_1623

5. (2E,6E)-farnesyl diphosphate synthase, EC 2.5.1.10
   Geranyldiphosphate + Isopentenyldiphosphate → Farnesyldiphosphate + PPi + H+  (cytosol)
   Genes: lro:LOCK900_1623

6. Trans,Trans-Farnesyl-Diphosphate:Isopentenyl-Diphosphate Farnesyltranstransferase, EC 2.5.1.29
   Isopentenyldiphosphate + Farnesyldiphosphate → Geranylgeranyl diphosphate + PPi + H+  (cytosol)
   Genes: lro:LOCK900_1623

7. Heppp Synthase, EC 2.5.1.30
   4 Isopentenyldiphosphate + Farnesyldiphosphate → all-trans-Heptaprenyl diphosphate + 4 PPi + 4 H+  (cytosol)
   Genes: lrh:LGG_02182 or lro:LOCK900_2272 or lrh:LGG_02310 or sth:STH903

8. Isopentenylpyrophosphate Isomerase, EC 5.3.3.2
   Isopentenyldiphosphate ⇌ DMAPP  (cytosol)
   Genes: lro:LOCK900_1473

9. (E)-4-hydroxy-3-methylbut-2-en-1-yl diphosphate reductase, EC 1.17.1.2
   NADPH + H+ + 1-Hydroxy-2-methyl-2-butenyl 4-diphosphate → H2O + NADP + Isopentenyldiphosphate  (cytosol)
   Genes: sth:STH1670

10. Di-Trans,Poly-Cis-Decaprenyl-Diphosphate:Isopentenyl-Diphosphate, EC 2.5.1.31
   7 Isopentenyldiphosphate + trans,trans,cis-Geranylgeranyl diphosphate → Bactoprenyl diphosphate + 7 PPi + 7 H+  (cytosol)
   Genes: lrl:LC705_01604

11. Cdp-Me Kinase, EC 2.7.1.148
   4--cytidine5-diphospho-2-C-methyl-D-erythritol + ATP ⇌ 2-phospho-4--cytidine5-diphospho-2-C-methyl-D-erythritol + ADP + H+  (cytosol)
   Genes: lro:LOCK900_2564

12. ATP:(R)-mevalonate 5-phosphotransferase, EC 2.7.1.36
   ATP + Mevalonic acid ⇌ 5-phosphomevalonate + ADP + H+  (cytosol)

13. Atp:(R)-5-Phosphomevalonate Phosphotransferase, EC 2.7.4.2
   5-phosphomevalonate + ATP + H+ ⇌ 5-diphosphomevalonate + ADP  (cytosol)
   Genes: lro:LOCK900_1028

14. Atp:(R)-5-Diphosphomevalonate Carboxy-Lyase (Adding Atp; Isopentenyl-Diphosphate-Forming), EC 4.1.1.33
   5-diphosphomevalonate + ATP → Isopentenyldiphosphate + ADP + Phosphate + CO2  (cytosol)
   Genes: lro:LOCK900_1472

Subsystem: Terpenoid backbone biosynthesis